Lactobacillus salivarius strain 778_LSAL (Tjmoutinho/Lactobacillus): D-Alanine metabolism
Organism: Ligilactobacillus salivarius
3 reactions and 3 genes.
The model file names no subsystems; reactions are grouped by the subsystem or pathway that their identifiers have in BiGG, VMH, KEGG or MetaCyc, so a group may be only a fragment of its pathway.

reaction | equation | compartment | EC | gene rule | PMID
rxn00283_c: alanine racemase | L-Alanine ⇌ D-Alanine | cytosol | 5.1.1.1 | 1624_._28_._peg_._1445 or 1624_._28_._peg_._754 | -
rxn00849_c: D-Alanine:2-oxoglutarate aminotransferase | 2-Oxoglutarate + D-Alanine ⇌ Pyruvate + D-Glutamate | cytosol | 2.6.1.21 | 1624_._28_._peg_._928 | -
rxn00851_c: D-AlanineD-Alanine ligase (ADP-forming) | ATP + 2 D-Alanine → ADP + Phosphate + H+ + Ala-Ala | cytosol | 6.3.2.4 | - | -